Biosynthesis of secondary metabolites - Pantoea ananatis LMG 5342 (part 2 of 3)
KEGG pathway plf01110
Organism: Pantoea ananatis LMG 5342 (Prokaryotes > Bacteria > Enterobacteria > Pantoea)
Genes are placed on KEGG's reference pathway by orthology. The organism may not use every step.

## Leucine biosynthesis, 2-oxoisovalerate => 2-oxoisocaproate (module M00432, complete in this genome)
3) (2R,3S)-3-Isopropylmalate => 4-Methyl-2-oxopentanoate. (2R,3S)-3-Isopropylmalate + NAD+ <=> (2S)-2-Isopropyl-3-oxosuccinate + NADH + H+ (R04426, EC 1.1.1.85). Catalysed by 3-isopropylmalate dehydrogenase: leuB (PANA5342_3605). Then: 4-Methyl-2-oxopentanoate + CO2 <=> (2S)-2-Isopropyl-3-oxosuccinate (R01652). Non-enzymatic.

## Aerobactin biosynthesis, lysine => aerobactin (module M00918, complete in this genome)
1) L-Lysine <=> N6-Hydroxy-L-lysine. L-Lysine + Oxygen + NADPH + H+ <=> N6-Hydroxy-L-lysine + NADP+ + H2O (R00448, EC 1.14.13.59). Catalysed by lysine N6-hydroxylase: iucD (PANA5342_4061).
2) N6-Hydroxy-L-lysine <=> N6-Acetyl-N6-hydroxy-L-lysine. Acetyl-CoA + N6-Hydroxy-L-lysine <=> CoA + N6-Acetyl-N6-hydroxy-L-lysine (R03168, EC 2.3.1.102). Catalysed by acetyl CoA:N6-hydroxylysine acetyl transferase: iucB (PANA5342_4063).
3) N6-Acetyl-N6-hydroxy-L-lysine + Citrate <=> N2-Citryl-N6-acetyl-N6-hydroxy-L-lysine. Citrate + N6-Acetyl-N6-hydroxy-L-lysine + ATP <=> N2-Citryl-N6-acetyl-N6-hydroxy-L-lysine + AMP + Diphosphate (R10090, EC 6.3.2.38). Catalysed by N2-citryl-N6-acetyl-N6-hydroxylysine synthase: iucA (PANA5342_4064).
4) N2-Citryl-N6-acetyl-N6-hydroxy-L-lysine <=> Aerobactin. N2-Citryl-N6-acetyl-N6-hydroxy-L-lysine + N6-Acetyl-N6-hydroxy-L-lysine + ATP <=> Aerobactin + AMP + Diphosphate (R10091, EC 6.3.2.39). Catalysed by aerobactin synthase: iucC (PANA5342_4062).

## Zeaxanthin biosynthesis, lycopene => beta-carotene => zeaxanthin (module M01045, complete in this genome)
1) Lycopene <=> gamma-Carotene (R05341, EC 5.5.1.19). Catalysed by lycopene beta-cyclase: crtY (PANA5342_p10301).
2) gamma-Carotene <=> beta-Carotene (R03824, EC 5.5.1.19). Catalysed by lycopene beta-cyclase: crtY.
3) beta-Carotene <=> beta-Cryptoxanthin. beta-Carotene + 2 Reduced ferredoxin + H+ + Oxygen <=> beta-Cryptoxanthin + 2 Oxidized ferredoxin + H2O (R07558, EC 1.14.15.24). Catalysed by beta-carotene 3-hydroxylase: crtZ (PANA5342_p10304).
4) beta-Cryptoxanthin <=> Zeaxanthin. beta-Cryptoxanthin + 2 Reduced ferredoxin + H+ + Oxygen <=> Zeaxanthin + 2 Oxidized ferredoxin + H2O (R07559, EC 1.14.15.24). Catalysed by beta-carotene 3-hydroxylase: crtZ.

## Phenylalanine biosynthesis, chorismate => phenylpyruvate => phenylalanine (module M00024, complete in this genome)
1) Chorismate <=> Prephenate (R01715, EC 5.4.99.5). Catalysed by chorismate mutase: aroQ (PANA5342_p10129); chorismate mutase / prephenate dehydratase: pheA (PANA5342_1020); chorismate mutase / prephenate dehydrogenase: tyrA (PANA5342_1019).
2) Prephenate <=> Phenylpyruvate. Prephenate <=> Phenylpyruvate + H2O + CO2 (R01373, EC 4.2.1.51, 4.2.1.91). Catalysed by cyclohexadienyl dehydratase: pheC (PANA5342_0693); chorismate mutase / prephenate dehydratase: pheA.
3) Phenylpyruvate <=> L-Phenylalanine. L-Phenylalanine + 2-Oxoglutarate <=> Phenylpyruvate + L-Glutamate (R00694, EC 2.6.1.1, 2.6.1.57, 2.6.1.9). Catalysed by aspartate aminotransferase: PANA5342_2588; aspartate aminotransferase: aspC (PANA5342_2909); histidinol-phosphate aminotransferase: hisC; aromatic-amino-acid transaminase: tyrB (PANA5342_4154).

## C10-C20 isoprenoid biosynthesis, bacteria (module M00364, complete in this genome)
1) Dimethylallyl diphosphate + Isopentenyl diphosphate <=> Geranyl diphosphate. Dimethylallyl diphosphate + Isopentenyl diphosphate <=> Diphosphate + Geranyl diphosphate (R01658, EC 2.5.1.1). Catalysed by farnesyl diphosphate synthase: ispA (PANA5342_3324); geranylgeranyl diphosphate synthase, type II: crtE (PANA5342_p10299).
2) Geranyl diphosphate + Isopentenyl diphosphate <=> trans,trans-Farnesyl diphosphate. Geranyl diphosphate + Isopentenyl diphosphate <=> Diphosphate + trans,trans-Farnesyl diphosphate (R02003, EC 2.5.1.10). Catalysed by farnesyl diphosphate synthase: ispA; geranylgeranyl diphosphate synthase, type II: crtE.
3) trans,trans-Farnesyl diphosphate + Isopentenyl diphosphate <=> Geranylgeranyl diphosphate. trans,trans-Farnesyl diphosphate + Isopentenyl diphosphate <=> Diphosphate + Geranylgeranyl diphosphate (R02061, EC 2.5.1.29). Catalysed by geranylgeranyl diphosphate synthase, type II: crtE.

## Cysteine biosynthesis, serine => cysteine (module M00021, complete in this genome)
1) L-Serine <=> O-Acetyl-L-serine. L-Serine + Acetyl-CoA <=> O-Acetyl-L-serine + CoA (R00586, EC 2.3.1.30). Catalysed by serine O-acetyltransferase: cysE (PANA5342_0159).
2) O-Acetyl-L-serine + Hydrogen sulfide <=> L-Cysteine. O-Acetyl-L-serine + Hydrogen sulfide <=> L-Cysteine + Acetate (R00897, EC 2.5.1.47). Catalysed by cysteine synthase: cysK (PANA5342_1286).

## Lysine biosynthesis, DAP aminotransferase pathway, aspartate => lysine (module M00527, partly present)
1) L-Aspartate <=> 4-Phospho-L-aspartate. Reaction R00480 (lysC, thrA, metL), as in step 1 of module M00018.
2) 4-Phospho-L-aspartate <=> L-Aspartate 4-semialdehyde. Reaction R02291 (asd, PANA5342_2586), as in step 2 of module M00018.
3) L-Aspartate 4-semialdehyde <=> (2S,4S)-4-Hydroxy-2,3,4,5-tetrahydrodipicolinate. L-Aspartate 4-semialdehyde + Pyruvate <=> (2S,4S)-4-Hydroxy-2,3,4,5-tetrahydrodipicolinate + H2O (R10147, EC 4.3.3.7). Catalysed by 4-hydroxy-tetrahydrodipicolinate synthase: dapA1 (PANA5342_1236), dapA3 (PANA5342_1515), dapA5 (PANA5342_2642), dapA7 (PANA5342_3750), dapA9 (PANA5342_3934), dapA1 (PANA5342_p10086), dapA3 (PANA5342_p10135), dapA5 (PANA5342_p10147).
4) (2S,4S)-4-Hydroxy-2,3,4,5-tetrahydrodipicolinate <=> 2,3,4,5-Tetrahydrodipicolinate. 2,3,4,5-Tetrahydrodipicolinate + NAD+ + H2O <=> (2S,4S)-4-Hydroxy-2,3,4,5-tetrahydrodipicolinate + NADH + H+ (R04198, EC 1.17.1.8). Catalysed by 4-hydroxy-tetrahydrodipicolinate reductase: dapB (PANA5342_3640). Alternatively: 2,3,4,5-Tetrahydrodipicolinate + NADP+ + H2O <=> (2S,4S)-4-Hydroxy-2,3,4,5-tetrahydrodipicolinate + NADPH + H+ (R04199, EC 1.17.1.8). Catalysed by 4-hydroxy-tetrahydrodipicolinate reductase: dapB.
5) 2,3,4,5-Tetrahydrodipicolinate <=> LL-2,6-Diaminoheptanedioate. Reaction R07613. No gene is listed for this step.
6) LL-2,6-Diaminoheptanedioate <=> meso-2,6-Diaminoheptanedioate (R02735, EC 5.1.1.7). Catalysed by diaminopimelate epimerase: dapF (PANA5342_4262).
7) meso-2,6-Diaminoheptanedioate <=> L-Lysine. meso-2,6-Diaminoheptanedioate <=> L-Lysine + CO2 (R00451, EC 4.1.1.20). Catalysed by diaminopimelate decarboxylase: lysA (PANA5342_0909).

## Ornithine-ammonia cycle (module M00978, partly present)
1) Ammonia <=> L-Glutamine. ATP + L-Glutamate + Ammonia <=> ADP + Orthophosphate + L-Glutamine (R00253, EC 6.3.1.2). Catalysed by glutamine synthetase: glnA (PANA5342_0102).
2) L-Glutamine <=> Carbamoyl phosphate. 2 ATP + L-Glutamine + HCO3- + H2O <=> 2 ADP + Orthophosphate + L-Glutamate + Carbamoyl phosphate (R00575, EC 6.3.5.5). Catalysed by carbamoyl-phosphate synthase large subunit: carB3 (PANA5342_3638); carbamoyl-phosphate synthase small subunit: carA (PANA5342_3639).
3) Carbamoyl phosphate <=> L-Citrulline. Carbamoyl phosphate + L-Ornithine <=> Orthophosphate + L-Citrulline (R01398, EC 2.1.3.3). Catalysed by ornithine carbamoyltransferase: argI (PANA5342_3809).
4) L-Citrulline <=> N-(L-Arginino)succinate. ATP + L-Citrulline + L-Aspartate <=> AMP + Diphosphate + N-(L-Arginino)succinate (R01954, EC 6.3.4.5). Catalysed by argininosuccinate synthase: argG (PANA5342_0196).
5) N-(L-Arginino)succinate <=> L-Arginine. N-(L-Arginino)succinate <=> Fumarate + L-Arginine (R01086, EC 4.3.2.1). Catalysed by argininosuccinate lyase: argH (PANA5342_0197).
6) L-Arginine <=> CO2 + Ammonia. Reaction R13308. No gene is listed for this step.

## dTDP-L-Rha biosynthesis, Glc-1P => dTDP-L-Rha (module M00793, partly present)
1) D-Glucose 1-phosphate <=> dTDP-glucose. dTTP + D-Glucose 1-phosphate <=> Diphosphate + dTDP-glucose (R02328, EC 2.7.7.24). Catalysed by glucose-1-phosphate thymidylyltransferase: rmlA (PANA5342_1596).
2) dTDP-glucose <=> dTDP-4-oxo-6-deoxy-D-glucose. dTDP-glucose <=> dTDP-4-oxo-6-deoxy-D-glucose + H2O (R06513, EC 4.2.1.46). Catalysed by dTDP-glucose 4,6-dehydratase: rmlB (PANA5342_1594).
3) dTDP-4-oxo-6-deoxy-D-glucose <=> dTDP-4-dehydro-beta-L-rhamnose. Reaction R06514. No gene is listed for this step.
4) dTDP-4-dehydro-beta-L-rhamnose <=> dTDP-L-rhamnose. dTDP-L-rhamnose + NADP+ <=> dTDP-4-dehydro-beta-L-rhamnose + NADPH + H+ (R02777, EC 1.1.1.133). Catalysed by dTDP-4-dehydrorhamnose reductase: rmlD (PANA5342_1595), PANA5342_1836.

## Lutein biosynthesis, plants, lycopene => lutein (module M01040, partly present)
1) Lycopene <=> delta-Carotene. Reaction R06963. No gene is listed for this step.
2) delta-Carotene <=> alpha-Carotene (R06962, EC 5.5.1.19). Catalysed by lycopene beta-cyclase: crtY.
3) alpha-Carotene <=> Zeinoxanthin. alpha-Carotene + 2 Reduced ferredoxin + H+ + Oxygen <=> Zeinoxanthin + 2 Oxidized ferredoxin + H2O (R07530, EC 1.14.15.24). Catalysed by beta-carotene 3-hydroxylase: crtZ.
4) Zeinoxanthin <=> Lutein. Reaction R07531. No gene is listed for this step.

## Further reactions
  3-Oxo-OPC8-CoA <=> OPC6-CoA. OPC6-CoA + Acetyl-CoA <=> CoA + 3-Oxo-OPC8-CoA (R07891, EC 2.3.1.16). Catalysed by acetyl-CoA acyltransferase: fadI (PANA5342_1360), fadA (PANA5342_4227).
  3-Oxo-OPC6-CoA <=> OPC4-CoA. OPC4-CoA + Acetyl-CoA <=> CoA + 3-Oxo-OPC6-CoA (R07895, EC 2.3.1.16). Catalysed by acetyl-CoA acyltransferase: fadI, fadA.
  3-Oxo-OPC4-CoA <=> (+)-7-Isojasmonic acid CoA. (+)-7-Isojasmonic acid CoA + Acetyl-CoA <=> CoA + 3-Oxo-OPC4-CoA (R07899, EC 2.3.1.16). Catalysed by acetyl-CoA acyltransferase: fadI, fadA.
  Acetyl-CoA <=> Acetoacetyl-CoA. 2 Acetyl-CoA <=> CoA + Acetoacetyl-CoA (R00238, EC 2.3.1.16). Catalysed by acetyl-CoA acyltransferase: fadI, fadA.
  trans-Anhydromevalonate 5-phosphate <=> Isopentenyl phosphate. trans-Anhydromevalonate 5-phosphate <=> Isopentenyl phosphate + CO2 (R12895, EC 4.1.1.126). Catalysed by flavin prenyltransferase: ubiX, PANA5342_2604.
  1,4-Dihydroxy-2-naphthoyl-CoA <=> 1,4-Dihydroxy-2-naphthoate. 1,4-Dihydroxy-2-naphthoyl-CoA + H2O <=> 1,4-Dihydroxy-2-naphthoate + CoA (R07262, EC 3.1.2.28). Catalysed by 1,4-dihydroxy-2-naphthoyl-CoA hydrolase: ybdB (PANA5342_3855).
  2-Phosphoglycolate <=> Glycolate. 2-Phosphoglycolate + H2O <=> Glycolate + Orthophosphate (R01334, EC 3.1.3.18). Catalysed by phosphoglycolate phosphatase: gph (PANA5342_0381).
  Hydrogen peroxide <=> Oxygen. 2 Hydrogen peroxide <=> Oxygen + 2 H2O (R00009, EC 1.11.1.6). Catalysed by catalase: katA (PANA5342_2324), katE (PANA5342_2453).
  Glycine <=> L-Serine. 5,10-Methylenetetrahydrofolate + Glycine + H2O <=> Tetrahydrofolate + L-Serine (R00945, EC 2.1.2.1). Catalysed by glycine hydroxymethyltransferase: glyA1 (PANA5342_1167), glyA3 (PANA5342_2587).
  Hydroxypyruvate <=> D-Glycerate. D-Glycerate + NAD+ <=> Hydroxypyruvate + NADH + H+ (R01388, EC 1.1.1.29, 1.1.1.81). Catalysed by glycerate dehydrogenase: PANA5342_p10294; glyoxylate/hydroxypyruvate/2-ketogluconate reductase: tkrA (PANA5342_0014); glyoxylate/hydroxypyruvate reductase: PANA5342_1686, ycdW (PANA5342_2668).
  Hydroxypyruvate <=> D-Glycerate. D-Glycerate + NADP+ <=> Hydroxypyruvate + NADPH + H+ (R01392, EC 1.1.1.79, 1.1.1.81). Catalysed by glyoxylate/hydroxypyruvate/2-ketogluconate reductase: tkrA; glyoxylate/hydroxypyruvate reductase: PANA5342_1686, ycdW.
  Glycine <=> Ammonia. Glycine + Tetrahydrofolate + NAD+ <=> 5,10-Methylenetetrahydrofolate + Ammonia + CO2 + NADH + H+ (R01221, EC 1.4.1.27). Catalysed by glycine cleavage system P protein (glycine dehydrogenase): gcvP (PANA5342_0891); dihydrolipoyl dehydrogenase: lpdA (PANA5342_3565); glycine cleavage system T protein (aminomethyltransferase): gcvT (PANA5342_0889); glycine cleavage system H protein: gcvH (PANA5342_0890).
  Demethylmenaquinol <=> Menaquinol. Demethylmenaquinol + S-Adenosyl-L-methionine <=> Menaquinol + S-Adenosyl-L-homocysteine (R09736, EC 2.1.1.163). Catalysed by demethylmenaquinone methyltransferase / 2-methoxy-6-polyprenyl-1,4-benzoquinol methylase: ubiE.
  3,4-Dihydroxy-L-phenylalanine <=> 4,5-seco-Dopa. 3,4-Dihydroxy-L-phenylalanine + Oxygen <=> 4,5-seco-Dopa (R08836, EC 1.13.11.-). Catalysed by 4,5-DOPA dioxygenase extradiol: ygiD (PANA5342_0682).
  D-Fructose 6-phosphate <=> D-Mannose 6-phosphate. D-Mannose 6-phosphate <=> D-Fructose 6-phosphate (R00772, EC 5.3.1.8). Catalysed by mannose-6-phosphate isomerase: manA (PANA5342_2369).
  D-Mannose 6-phosphate <=> D-Mannose 1-phosphate (R01818, EC 5.4.2.8). Catalysed by phosphomannomutase: manB (PANA5342_1604).
  D-Mannose 1-phosphate <=> GDP-mannose. GTP + D-Mannose 1-phosphate <=> Diphosphate + GDP-mannose (R00885, EC 2.7.7.13). Catalysed by mannose-1-phosphate guanylyltransferase: manC (PANA5342_1602).
  Anthraniloyl-CoA <=> 2-Methylquinolin-4-ol. Anthraniloyl-CoA + 2 Malonyl-CoA <=> 2-Methylquinolin-4-ol + 3 CO2 + 3 CoA (R12049, EC 2.3.1.-). Catalysed by acyl carrier protein: acpP (PANA5342_2741).
  Indoleglycerol phosphate <=> Indole. Indoleglycerol phosphate <=> Indole + D-Glyceraldehyde 3-phosphate (R02340, EC 4.2.1.20). Catalysed by tryptophan synthase alpha chain: trpA; tryptophan synthase beta chain: trpB.
  L-Methionine <=> S-Adenosyl-L-methionine. Orthophosphate + Diphosphate + S-Adenosyl-L-methionine <=> ATP + L-Methionine + H2O (R00177, EC 2.5.1.6). Catalysed by S-adenosylmethionine synthetase: metK (PANA5342_0864).
  Phosphoenolpyruvate <=> 3-Phosphonopyruvate (R00661, EC 5.4.2.9). Catalysed by phosphoenolpyruvate phosphomutase: pepM (PANA5342_0777), PANA5342_2583.
  3-Phosphonopyruvate <=> Phosphonoacetaldehyde. 3-Phosphonopyruvate <=> Phosphonoacetaldehyde + CO2 (R04053, EC 4.1.1.82). Catalysed by phosphonopyruvate decarboxylase: ppd (PANA5342_2584).
  Canthaxanthin <=> Phoenicoxanthin. Canthaxanthin + 2 Reduced ferredoxin + H+ + Oxygen <=> Phoenicoxanthin + 2 Oxidized ferredoxin + H2O (R07568, EC 1.14.15.24). Catalysed by beta-carotene 3-hydroxylase: crtZ.
  Phoenicoxanthin <=> Astaxanthin. Phoenicoxanthin + 2 Reduced ferredoxin + H+ + Oxygen <=> Astaxanthin + 2 Oxidized ferredoxin + H2O (R07572, EC 1.14.15.24). Catalysed by beta-carotene 3-hydroxylase: crtZ.
  Prephenate <=> L-Arogenate. Oxaloacetate + L-Arogenate <=> L-Aspartate + Prephenate (R01731, EC 2.6.1.57). Catalysed by aromatic-amino-acid transaminase: tyrB.
  L-Arogenate <=> L-Phenylalanine. L-Arogenate <=> L-Phenylalanine + H2O + CO2 (R00691, EC 4.2.1.51, 4.2.1.91). Catalysed by cyclohexadienyl dehydratase: pheC; chorismate mutase / prephenate dehydratase: pheA.
  3-Dehydroshikimate <=> 3,4-Dihydroxybenzoate. 3-Dehydroshikimate <=> 3,4-Dihydroxybenzoate + H2O (R01627, EC 4.2.1.118). Catalysed by 3-dehydroshikimate dehydratase: PANA5342_0719.
  L-Lysine <=> Cadaverine. L-Lysine <=> Cadaverine + CO2 (R00462, EC 4.1.1.18). Catalysed by lysine decarboxylase: ldcC (PANA5342_3498); lysine decarboxylase: ddc (PANA5342_3680).
  Cadaverine => N-Hydroxycadaverine. Cadaverine + FADH2 + Oxygen <=> N-Hydroxycadaverine + FAD + H2O (R13598, EC 1.14.13.-). Catalysed by putrescine/cadaverine/1,3-diaminopropane N-hydroxylase: PANA5342_3679.
  L-Glutamate + L-Cysteine => gamma-L-Glutamyl-L-cysteine. ATP + L-Glutamate + L-Cysteine <=> ADP + Orthophosphate + gamma-L-Glutamyl-L-cysteine (R00894, EC 6.3.2.2). Catalysed by glutamate---cysteine ligase: gshA (PANA5342_1007).
  trans,trans-Farnesyl diphosphate <=> di-trans,poly-cis-Undecaprenyl diphosphate. trans,trans-Farnesyl diphosphate + 8 Isopentenyl diphosphate <=> di-trans,poly-cis-Undecaprenyl diphosphate + 8 Diphosphate (R06447, EC 2.5.1.31). Catalysed by undecaprenyl diphosphate synthase: uppS (PANA5342_3510).
  trans,trans-Farnesyl diphosphate <=> all-trans-Octaprenyl diphosphate. trans,trans-Farnesyl diphosphate + 5 Isopentenyl diphosphate <=> all-trans-Octaprenyl diphosphate + 5 Diphosphate (R09248, EC 2.5.1.90). Catalysed by octaprenyl-diphosphate synthase: ispB (PANA5342_3860).
  Acyl-carrier protein + Malonyl-CoA <=> Malonyl-[acyl-carrier protein]. Malonyl-CoA + Acyl-carrier protein <=> CoA + Malonyl-[acyl-carrier protein] (R01626, EC 2.3.1.39). Catalysed by [acyl-carrier-protein] S-malonyltransferase: fabD (PANA5342_2743).
  Acetyl-CoA <=> Malonyl-CoA. ATP + Acetyl-CoA + HCO3- <=> ADP + Orthophosphate + Malonyl-CoA (R00742, EC 6.4.1.2). Catalysed by acetyl-CoA carboxylase, biotin carboxylase subunit: accC (PANA5342_0471); acetyl-CoA carboxylase carboxyl transferase subunit alpha: accA (PANA5342_3499); acetyl-CoA carboxylase carboxyl transferase subunit beta: accD (PANA5342_1386); acetyl-CoA carboxylase biotin carboxyl carrier protein: accB (PANA5342_0472).
  Acetaldehyde <=> Acetate. Acetaldehyde + NAD+ + H2O <=> Acetate + NADH + H+ (R00710, EC 1.2.1.3). Catalysed by aldehyde dehydrogenase (NAD+): aldH (PANA5342_1676), aldA3 (PANA5342_2244).
  Acetate <=> Acetyl-CoA. ATP + Acetate + CoA <=> AMP + Diphosphate + Acetyl-CoA (R00235, EC 6.2.1.1). Catalysed by acetyl-CoA synthetase: acs (PANA5342_4123).
  Propanoyl-CoA + Acetyl-CoA <=> 2-Methylacetoacetyl-CoA. Propanoyl-CoA + Acetyl-CoA <=> CoA + 2-Methylacetoacetyl-CoA (R00927, EC 2.3.1.16). Catalysed by acetyl-CoA acyltransferase: fadI, fadA.
  cis-beta-D-Glucosyl-2-hydroxycinnamate <=> cis-2-Hydroxycinnamate. cis-beta-D-Glucosyl-2-hydroxycinnamate + H2O <=> cis-2-Hydroxycinnamate + D-Glucose (R04998, EC 3.2.1.21). Catalysed by beta-glucosidase: bglX3 (PANA5342_3040).
  Acetaldehyde <=> Acetate. Acetaldehyde + NADP+ + H2O <=> Acetate + NADPH + H+ (R00711, EC 1.2.1.-). Catalysed by aldehyde dehydrogenase: aldB (PANA5342_2659), aldA5 (PANA5342_3316).
  Malonyl-CoA <=> Dodecanoyl-[acyl-carrier protein]. Malonyl-CoA + Acetyl-CoA <=> Dodecanoyl-[acyl-carrier protein] (R11671). Catalysed by 3-oxoacyl-[acyl-carrier protein] reductase: fabG7 (PANA5342_2254), fabG11 (PANA5342_2742); enoyl-[acyl-carrier protein] reductase I: fabI (PANA5342_2140); [acyl-carrier-protein] S-malonyltransferase: fabD.
  L-Aspartate <=> Oxaloacetate. L-Aspartate + 2-Oxoglutarate <=> Oxaloacetate + L-Glutamate (R00355, EC 2.6.1.1). Catalysed by aspartate aminotransferase: PANA5342_2588; aspartate aminotransferase: aspC.
  Oxaloacetate <=> Phosphoenolpyruvate. ATP + Oxaloacetate <=> ADP + Phosphoenolpyruvate + CO2 (R00341, EC 4.1.1.49). Catalysed by phosphoenolpyruvate carboxykinase (ATP): pckA (PANA5342_0365).
  Phosphoenolpyruvate + Glycerone <=> Pyruvate + Glycerone phosphate (R01012, EC 2.7.1.121). Catalysed by phosphoenolpyruvate---glycerone phosphotransferase subunit DhaK: dhaK (PANA5342_3403).
  Pyruvate <=> Phosphoenolpyruvate. ATP + Pyruvate + H2O <=> AMP + Phosphoenolpyruvate + Orthophosphate (R00199, EC 2.7.9.2). Catalysed by pyruvate, water dikinase: ppsA (PANA5342_2504).
  Pyruvate <=> Phosphoenolpyruvate. ATP + Pyruvate <=> ADP + Phosphoenolpyruvate (R00200, EC 2.7.1.40). Catalysed by pyruvate kinase: pykA (PANA5342_1971), pykF (PANA5342_2490).
  Pyruvate <=> Acetyl-CoA. Pyruvate + CoA + NAD+ <=> Acetyl-CoA + CO2 + NADH + H+ (R00209, EC 1.2.1.104). Catalysed by pyruvate dehydrogenase E1 component: aceE (PANA5342_3567); dihydrolipoyl dehydrogenase: lpdA; pyruvate dehydrogenase E2 component (dihydrolipoyllysine-residue acetyltransferase): aceF (PANA5342_3566).
  4-Coumarate <=> 4-Hydroxystyrene. 4-Coumarate <=> 4-Hydroxystyrene + CO2 (R02952, EC 4.1.1.102). Catalysed by flavin prenyltransferase: ubiX, PANA5342_2604.
  Sinapyl alcohol <=> Syringyl lignin (R03919, EC 1.11.1.21). Catalysed by catalase-peroxidase: katG (PANA5342_3439).
  L-Tyrosine <=> 3-(4-Hydroxyphenyl)pyruvate. L-Tyrosine + 2-Oxoglutarate <=> 3-(4-Hydroxyphenyl)pyruvate + L-Glutamate (R00734, EC 2.6.1.1, 2.6.1.57, 2.6.1.9). Catalysed by aspartate aminotransferase: PANA5342_2588; aspartate aminotransferase: aspC; histidinol-phosphate aminotransferase: hisC; aromatic-amino-acid transaminase: tyrB.
  Coniferyl alcohol <=> Guaiacyl lignin (R02596, EC 1.11.1.21). Catalysed by catalase-peroxidase: katG.
  4-Coumaryl alcohol <=> p-Hydroxyphenyl lignin (R04007, EC 1.11.1.21). Catalysed by catalase-peroxidase: katG.
  all-trans-Neurosporene <=> beta-Zeacarotene (R04801, EC 5.5.1.19). Catalysed by lycopene beta-cyclase: crtY.
  Dimethylallyl diphosphate <=> tRNA containing 6-isopentenyladenosine. Dimethylallyl diphosphate + tRNA adenine <=> Diphosphate + tRNA containing 6-isopentenyladenosine (R01122, EC 2.5.1.75). Catalysed by tRNA dimethylallyltransferase: miaA (PANA5342_0507).
  Dimethylallyl diphosphate <=> 1-Hydroxy-2-methyl-2-butenyl 4-diphosphate. Dimethylallyl diphosphate + 2 Oxidized ferredoxin + H2O <=> 1-Hydroxy-2-methyl-2-butenyl 4-diphosphate + 2 Reduced ferredoxin + 2 H+ (R08210, EC 1.17.7.4). Catalysed by 4-hydroxy-3-methylbut-2-en-1-yl diphosphate reductase: ispH.
  Menaquinone <=> Menaquinol. Menaquinone + H+ + NADH <=> Menaquinol + NAD+ (R02964, EC 1.6.5.2). Catalysed by NAD(P)H dehydrogenase (quinone): PANA5342_3395; NAD(P)H dehydrogenase (quinone): wrbA (PANA5342_2867); NAD(P)H dehydrogenase (quinone): ytfG (PANA5342_0824).
  Phylloquinol <=> Phylloquinone. Phylloquinone + NADH + H+ <=> Phylloquinol + NAD+ (R03816, EC 1.6.5.2). Catalysed by NAD(P)H dehydrogenase (quinone): PANA5342_3395; NAD(P)H dehydrogenase (quinone): wrbA; NAD(P)H dehydrogenase (quinone): ytfG.
  (S)-2-Acetolactate <=> (R)-Acetoin. (S)-2-Acetolactate <=> (R)-Acetoin + CO2 (R02948, EC 4.1.1.5). Catalysed by acetolactate decarboxylase: budA (PANA5342_p10070).
  Diacetyl <=> (S)-Acetoin. Diacetyl + NADH + H+ <=> (S)-Acetoin + NAD+ (R09078, EC 1.1.1.304). Catalysed by meso-butanediol dehydrogenase / (S,S)-butanediol dehydrogenase / diacetyl reductase: xytF (PANA5342_2543), budC (PANA5342_p10072); meso-butanediol dehydrogenase / (S,S)-butanediol dehydrogenase / diacetyl reductase: PANA5342_2458.
  L-Valine <=> 3-Methyl-2-oxobutanoic acid. L-Valine + Pyruvate <=> 3-Methyl-2-oxobutanoic acid + L-Alanine (R01215, EC 2.6.1.66). Catalysed by valine--pyruvate aminotransferase: avtA (PANA5342_0013); alanine-synthesizing transaminase: yfbQ (PANA5342_1418).
  2-Oxoglutarate <=> Succinyl-CoA. 2-Oxoglutarate + CoA + NAD+ <=> Succinyl-CoA + CO2 + NADH + H+ (R08549, EC 1.2.1.105). Catalysed by 2-oxoglutarate dehydrogenase E1 component: sucA (PANA5342_3114); dihydrolipoyl dehydrogenase: lpdA; 2-oxoglutarate dehydrogenase E2 component (dihydrolipoamide succinyltransferase): sucB (PANA5342_3113).
  L-Glutamate <=> 2-Oxoglutarate. 2 L-Glutamate + NADP+ <=> L-Glutamine + 2-Oxoglutarate + NADPH + H+ (R00114, EC 1.4.1.13). Catalysed by glutamate synthase (NADPH) large chain: gltB (PANA5342_3884).
  L-Glutamate <=> L-Glutamyl 5-phosphate. ATP + L-Glutamate <=> ADP + L-Glutamyl 5-phosphate (R00239, EC 2.7.2.11). Catalysed by glutamate 5-kinase: proB (PANA5342_3415).
  L-Glutamate <=> N-Acetyl-L-glutamate. Acetyl-CoA + L-Glutamate <=> CoA + N-Acetyl-L-glutamate (R00259, EC 2.3.1.1). Catalysed by amino-acid N-acetyltransferase: argA (PANA5342_0927).
  N-Acetyl-L-glutamate <=> N-Acetyl-L-glutamate 5-phosphate. ATP + N-Acetyl-L-glutamate <=> ADP + N-Acetyl-L-glutamate 5-phosphate (R02649, EC 2.7.2.8). Catalysed by acetylglutamate kinase: argB (PANA5342_0195).
  L-Glutamate + L-Aspartate 4-semialdehyde <=> 2-Oxoglutarate + L-2,4-Diaminobutanoate (R06977, EC 2.6.1.76). Catalysed by diaminobutyrate-2-oxoglutarate transaminase: dat (PANA5342_p10265).
  Links L-2,4-Diaminobutanoate and 1,3-Diaminopropane. L-2,4-Diaminobutanoate <=> 1,3-Diaminopropane + CO2 (R07650, EC 4.1.1.86). Catalysed by L-2,4-diaminobutyrate decarboxylase: ddc (PANA5342_p10266).
  Uroporphyrinogen I <=> Coproporphyrinogen I. Uroporphyrinogen I <=> Coproporphyrinogen I + 4 CO2 (R04972, EC 4.1.1.37). Catalysed by uroporphyrinogen decarboxylase: hemE.
  Heme <=> Heme O. Heme + H2O + trans,trans-Farnesyl diphosphate <=> Heme O + Diphosphate (R07411, EC 2.5.1.141). Catalysed by heme o synthase: cyoE (PANA5342_3312).
  3-Phospho-D-glycerate <=> 3-Phospho-D-glyceroyl phosphate. ATP + 3-Phospho-D-glycerate <=> ADP + 3-Phospho-D-glyceroyl phosphate (R01512, EC 2.7.2.3). Catalysed by phosphoglycerate kinase: pgk (PANA5342_0871).
  3-Phospho-D-glycerate <=> 3-Phosphonooxypyruvate. 3-Phospho-D-glycerate + NAD+ <=> 3-Phosphonooxypyruvate + NADH + H+ (R01513, EC 1.1.1.95). Catalysed by D-3-phosphoglycerate dehydrogenase / 2-oxoglutarate reductase: serA (PANA5342_0882), PANA5342_1075, PANA5342_1093, PANA5342_2617.
  L-Serine <=> Pyruvate. L-Serine <=> Pyruvate + Ammonia (R00220, EC 4.3.1.17, 4.3.1.19). Catalysed by L-serine dehydratase: sdaA (PANA5342_2029); threonine dehydratase: ilvA (PANA5342_0213), tdcB1 (PANA5342_0581), tdcB3 (PANA5342_3423).
  L-Serine <=> O-Phospho-L-serine. O-Phospho-L-serine + H2O <=> L-Serine + Orthophosphate (R00582, EC 3.1.3.3). Catalysed by phosphoserine phosphatase: serB (PANA5342_3698).
  O-Phospho-L-serine <=> 3-Phosphonooxypyruvate. O-Phospho-L-serine + 2-Oxoglutarate <=> 3-Phosphonooxypyruvate + L-Glutamate (R04173, EC 2.6.1.52). Catalysed by phosphoserine aminotransferase: serC (PANA5342_2928).
  L-Cystathionine <=> L-Homocysteine. L-Cystathionine + H2O <=> L-Homocysteine + Ammonia + Pyruvate (R01286, EC 4.4.1.13). Catalysed by cysteine-S-conjugate beta-lyase: metC (PANA5342_0709); cysteine-S-conjugate beta-lyase: patB (PANA5342_1948).
  L-Homocysteine <=> L-Methionine. 5-Methyltetrahydrofolate + L-Homocysteine <=> Tetrahydrofolate + L-Methionine (R00946, EC 2.1.1.13). Catalysed by 5-methyltetrahydrofolate--homocysteine methyltransferase: metH (PANA5342_4183).
  2-(2'-Methylthio)ethylmalic acid <=> 3-(2'-Methylthio)ethylmalic acid (R08620, EC 4.2.1.170). Catalysed by 3-isopropylmalate/(R)-2-methylmalate dehydratase large subunit: PANA5342_0780, leuC.
  2-Oxo-5-methylthiopentanoic acid <=> Homomethionine. 2-Oxo-5-methylthiopentanoic acid + L-Amino acid <=> Homomethionine + 2-Oxo acid (R08622, EC 2.6.1.-). Catalysed by branched-chain amino acid aminotransferase: ilvE.
  L-Homocysteine <=> L-Methionine. 5-Methyltetrahydropteroyltri-L-glutamate + L-Homocysteine <=> Tetrahydropteroyltri-L-glutamate + L-Methionine (R04405, EC 2.1.1.14). Catalysed by 5-methyltetrahydropteroyltriglutamate--homocysteine methyltransferase: metE1 (PANA5342_2609), metE3 (PANA5342_4241).
  L-Homocysteine <=> L-Methionine. S-Methyl-L-methionine + L-Homocysteine <=> 2 L-Methionine (R11063, EC 2.1.1.10). Catalysed by homocysteine S-methyltransferase: mmuM (PANA5342_1052).
  D-Glycerate <=> 2-Phospho-D-glycerate. D-Glycerate + ATP <=> 2-Phospho-D-glycerate + ADP (R08572, EC 2.7.1.165). Catalysed by glycerate 2-kinase: garK (PANA5342_0952).
  2-Phospho-D-glycerate <=> Phosphoenolpyruvate. 2-Phospho-D-glycerate <=> Phosphoenolpyruvate + H2O (R00658, EC 4.2.1.11). Catalysed by enolase 1/2/3: eno1 (PANA5342_0958), eno3 (PANA5342_3945).
  2-Phospho-D-glycerate <=> 3-Phospho-D-glycerate (R01518, EC 5.4.2.11). Catalysed by 2,3-bisphosphoglycerate-dependent phosphoglycerate mutase: gpmA1 (PANA5342_3088), gpmA3 (PANA5342_3946); 2,3-bisphosphoglycerate-dependent phosphoglycerate mutase: gpmB (PANA5342_3664).
  Ammonia <=> L-Glutamine. L-Glutamine + H2O <=> L-Glutamate + Ammonia (R00256, EC 3.5.1.2, 6.3.5.5). Catalysed by glutaminase: glsA (PANA5342_p10293); carbamoyl-phosphate synthase large subunit: carB3; carbamoyl-phosphate synthase small subunit: carA.
  L-Proline <=> (S)-1-Pyrroline-5-carboxylate. L-Proline + NAD+ <=> (S)-1-Pyrroline-5-carboxylate + NADH + H+ (R01248, EC 1.5.1.2). Catalysed by pyrroline-5-carboxylate reductase: proC (PANA5342_3362).
  L-Proline <=> (S)-1-Pyrroline-5-carboxylate. L-Proline + NADP+ <=> (S)-1-Pyrroline-5-carboxylate + NADPH + H+ (R01251, EC 1.5.1.2). Catalysed by pyrroline-5-carboxylate reductase: proC.
  L-Proline <=> (S)-1-Pyrroline-5-carboxylate. L-Proline + Quinone <=> (S)-1-Pyrroline-5-carboxylate + Hydroquinone (R01253, EC 1.5.5.2). Catalysed by RHH-type transcriptional regulator, proline utilization regulon repressor / proline dehydrogenase / delta 1-pyrroline-5-carboxylate dehydrogenase: putA (PANA5342_1847).
  ATP + Glycerol <=> ADP + sn-Glycerol 3-phosphate (R00847, EC 2.7.1.30). Catalysed by glycerol kinase: glpK1 (PANA5342_0176), glpK3 (PANA5342_2673).
  Links Glycerol and Glycerone. Glycerol + NAD+ <=> Glycerone + NADH + H+ (R01034, EC 1.1.1.6). Catalysed by glycerol dehydrogenase: gldA (PANA5342_1951), dhaD (PANA5342_3404).
  Links D-Glyceraldehyde and D-Glycerate. D-Glyceraldehyde + NAD+ + H2O <=> D-Glycerate + NADH + H+ (R01752, EC 1.2.1.3). Catalysed by aldehyde dehydrogenase (NAD+): aldH, aldA3.
  Phosphatidate <=> CDP-diacylglycerol. CDP-diacylglycerol + H2O <=> CMP + Phosphatidate (R01797, EC 3.6.1.26). Catalysed by CDP-diacylglycerol pyrophosphatase: cdh (PANA5342_0169), cdh (PANA5342_p10282).
  CDP-diacylglycerol <=> Phosphatidylserine. CDP-diacylglycerol + L-Serine <=> CMP + Phosphatidylserine (R01800, EC 2.7.8.8). Catalysed by CDP-diacylglycerol---serine O-phosphatidyltransferase: pssA (PANA5342_1030).
  Phosphatidylserine <=> Phosphatidylethanolamine. Phosphatidylserine <=> Phosphatidylethanolamine + CO2 (R02055, EC 4.1.1.65). Catalysed by phosphatidylserine decarboxylase: psd (PANA5342_0499).
  Phosphatidate <=> CDP-diacylglycerol. CTP + Phosphatidate <=> Diphosphate + CDP-diacylglycerol (R01799, EC 2.7.7.41). Catalysed by phosphatidate cytidylyltransferase: cdsA (PANA5342_3509).
  Phosphatidate <=> 1-Acyl-sn-glycerol 3-phosphate. Phosphatidate + CoA <=> 1-Acyl-sn-glycerol 3-phosphate + Acyl-CoA (R02241, EC 2.3.1.51). Catalysed by 1-acyl-sn-glycerol-3-phosphate acyltransferase: plsC (PANA5342_0701).
  1,2-Diacyl-sn-glycerol <=> Phosphatidate. ATP + 1,2-Diacyl-sn-glycerol <=> ADP + Phosphatidate (R02240, EC 2.7.1.107). Catalysed by diacylglycerol kinase (ATP): dgkA (PANA5342_4166).
  Phosphatidylcholine <=> (9Z,12Z,15Z)-Octadecatrienoic acid. Phosphatidylcholine + H2O <=> 1-Acyl-sn-glycero-3-phosphocholine + (9Z,12Z,15Z)-Octadecatrienoic acid (R07859, EC 3.1.1.4). Catalysed by phospholipase A1/A2: pldA (PANA5342_4251).
  Phosphatidylcholine <=> (9Z,12Z,15Z)-Octadecatrienoic acid. Phosphatidylcholine + H2O <=> 2-Acyl-sn-glycero-3-phosphocholine + (9Z,12Z,15Z)-Octadecatrienoic acid (R07860, EC 3.1.1.32). Catalysed by phospholipase A1/A2: pldA.
  ADP <=> ATP. ATP + NDP <=> ADP + Nucleoside triphosphate (R00331, EC 2.7.4.6). Catalysed by nucleoside-diphosphate kinase: ndk (PANA5342_1182).
  L-Glutamate 5-semialdehyde <=> L-Glutamyl 5-phosphate. L-Glutamate 5-semialdehyde + Orthophosphate + NADP+ <=> L-Glutamyl 5-phosphate + NADPH + H+ (R03313, EC 1.2.1.41). Catalysed by glutamate-5-semialdehyde dehydrogenase: proA (PANA5342_3414).
